Plant polysaccharide degradation in Escherichia coli O26 H11 str CVM10224
Subsystem of AGORA2 Escherichia coli O26 H11 str CVM10224, a genome-scale metabolic model of Escherichia coli O26 H11 str CVM10224, version 2.01. It holds 3 reactions and 1 gene.

reaction | equation | compartment | EC | gene rule | PMID
GALS3: a-galactosidase (melibiose) | H2O + Melibiose → D-Galactose + D-glucose | cytosol | 3.2.1.22 | BC18_RS18095 | -
STYSGH: a-galactosidase (stachyose) | H2O + Stachyose ⇌ D-Galactose + Raffinose | cytosol | 3.2.1.22 | BC18_RS18095 | -
RAFGH: Raffinose galactohydrolase | H2O + Raffinose → D-Galactose + Sucrose | cytosol | 3.2.1.22 | BC18_RS18095 | -